One subsystem of AGORA2 Escherichia coli O104 H4 str 11 4632 C1, a genome-scale metabolic model of Escherichia coli O104 H4 str 11 4632 C1, version 2.01: 12 reactions and 18 genes.

reaction | equation | compartment | EC | gene rule | PMID
Alanine Racemase | L-alanine <=> D-alanine | cytosol | 5.1.1.1 | 1068617.3.1272.peg or 1068617.3.3101.peg | -
D-alanine--D-alanine ligase (EC 6.3.2.4) | 2 D-alanine + ATP => ADP + D-Alanyl-D-alanine + H+ + phosphate | cytosol | 6.3.2.4 | - | -
D-Amino acid dehydrogenase | D-alanine + FAD + H2O => FADH2 + Ammonium + Pyruvate | cytosol | 1.4.99.1 | WP_001266908.1 or EUKG_RS10570 | -
N-Acetyl-L-Aspartate Amidohydrolase | N-acetyl-L-aspartate(2-) + H2O => Acetate + L-aspartate | cytosol | 3.5.1.15 | EUKG_RS07150 | -
Argininosuccinate Synthase | L-aspartate + ATP + L-citrulline => AMP + N(omega)-(L-Arginino)succinate + H+ + Diphosphate | cytosol | 6.3.4.5 | 1068617.3.290_23.peg | -
Argininosuccinate Lyase | N(omega)-(L-Arginino)succinate <=> L-arginine + Fumarate | cytosol | 4.3.2.1 | 1068617.3.1179_26.peg or 1068617.3.3060_25.peg | -
Asparagine Synthase (Glutamine-Hydrolysing) | L-aspartate + ATP + L-glutamine + H2O => AMP + L-asparagine + L-glutamate + H+ + Diphosphate | cytosol | 6.3.5.4 | 1068617.3.2365_11.peg | -
L Aspartate ammonia ligase ADP forming | L-aspartate + ATP + Ammonium <=> ADP + L-asparagine + H+ + phosphate | cytosol | - | EUKG_RS24685 | -
L-Asparagine Amidohydrolase / Cyanoamino Acid Metabolism / Nitrogen Metabolism Ec:3.5.1.1 Ec:3.5.1.38 | L-asparagine + H2O => L-aspartate + Ammonium | cytosol | 3.5.1.38 | 1068617.3.3810_16.peg or 1068617.3.5135_15.peg | -
asparagine synthetase | L-aspartate + ATP + Ammonium => AMP + L-asparagine + H+ + Diphosphate | cytosol | 6.3.1.1 | 1068617.3.962.peg | -
L-aspartase | L-aspartate => Fumarate + Ammonium | cytosol | 4.3.1.1 | WP_000069437.1 or EUKG_RS18490 | -
Aspartate Transaminase | 2-Oxoglutarate + L-aspartate <=> L-glutamate + Oxaloacetate | cytosol | 2.6.1.1 | 1068617.3.1624.peg or 1068617.3.2679.peg or 1068617.3.3386.peg | -

Genes: 1068617.3.1272.peg, 1068617.3.3101.peg, 1068617.3.1179_26.peg, 1068617.3.3060_25.peg, 1068617.3.290_23.peg, 1068617.3.2365_11.peg, 1068617.3.962.peg, EUKG_RS24685, WP_000069437.1, EUKG_RS18490, 1068617.3.1624.peg, 1068617.3.2679.peg, 1068617.3.3386.peg, WP_001266908.1, EUKG_RS10570, EUKG_RS07150, 1068617.3.3810_16.peg, 1068617.3.5135_15.peg

Subsystem: Alanine and aspartate metabolism